One subsystem of AGORA2 Escherichia coli MP021552 7, a genome-scale metabolic model of Escherichia coli MP021552 7, version 2.01: 18 reactions and 34 genes.

1. 2-Hydroxybutyrate:NAD+ Oxidoreductase, EC 1.1.1.27
   2-Hydroxybutyrate + NAD+ <=> 2-Oxobutanoate + H+ + NADH  (cytosol)
   Genes: ECMP0215527_RS23655

2. 2-Oxobutanoate formate lyase, EC 2.3.1.54
   2-Oxobutanoate + CoA => Formate + Propanoyl-CoA  (cytosol)
   Genes: (ECMP0215527_RS20960 or ECMP0215527_RS25515 or ECMP0215527_RS08420) or ECMP0215527_RS20960

3. 2-Methylcitrate Synthase, EC 2.3.3.5
   H2O + Oxaloacetate + Propanoyl-CoA => 2-methylcitrate(3-) + CoA + H+  (cytosol)
   Genes: (WP_001285909.1 or ECMP0215527_RS04790) or ECMP0215527_RS25835

4. 2-methylcitrate dehydratase, EC 4.2.1.79
   2-methylcitrate(3-) => (Z)-but-2-ene-1,2,3-tricarboxylate + H2O  (cytosol)
   Genes: WP_001678065.1 or ECMP0215527_RS04795

5. 2-methylisocitrate dehydratase, EC 4.2.1.99
   (Z)-but-2-ene-1,2,3-tricarboxylate + H2O => (2S,3R)-3-hydroxybutane-1,2,3-tricarboxylate  (cytosol)

6. methylisocitrate lyase, EC 4.1.3.30
   (2S,3R)-3-hydroxybutane-1,2,3-tricarboxylate <=> Pyruvate + Succinate  (cytosol)
   Genes: WP_000052202.1 or ECMP0215527_RS04785

7. Malonyl CoA pyruvate carboxytransferase
   Malonyl-CoA + Pyruvate <=> Acetyl-CoA + Oxaloacetate  (cytosol)
   Genes: ECMP0215527_RS27200

8. Acetate--acrylate CoA-transferase
   Acetyl-CoA + acrylate <=> Acetate + acryloyl-CoA(4-)  (cytosol)
   Genes: WP_024169450.1

9. S 2 Methyl 3 oxopropanoyl CoA pyruvate carboxyltransferase
   (S)-methylmalonyl-CoA(5-) + Pyruvate <=> Oxaloacetate + Propanoyl-CoA  (cytosol)
   Genes: ECMP0215527_RS27200

10. Propanoyl-CoA:acetyl-CoA C-acyltransferase
   choloyl-CoA(4-) + Propanoyl-CoA <=> 3alpha,7alpha,12alpha-trihydroxy-24-oxo-5beta-cholestan-26-oyl-CoA(4-) + CoA  (cytosol)
   Genes: ECMP0215527_RS04835 or WP_001361018.1

11. Phosphate acetyltransferase, EC 2.3.1.8
   phosphate + Propanoyl-CoA => CoA + Propanoyl phosphate  (cytosol)
   Genes: WP_000086722.1 or ECMP0215527_RS16350

12. Propionate kinase, EC 2.7.2.1
   ADP + Propanoyl phosphate <=> ATP + Propionate  (cytosol)
   Genes: (ECMP0215527_RS20965 or ECMP0215527_RS16345 or WP_000095707.1) or (WP_001297162.1 or ECMP0215527_RS20965) or (WP_001297162.1 or ECMP0215527_RS20965)

13. Acetate Coenzyme A Ligase (ADP-Forming), EC 6.2.1.13
   ATP + CoA + Propionate => ADP + phosphate + Propanoyl-CoA  (cytosol)
   Genes: (WP_000010280.1 or ECMP0215527_RS04800) and (ECMP0215527_RS26140 or WP_001456830.1)

14. Acetyl Coenzyme A Synthase (Propionate), EC 6.2.1.17
   ATP + CoA + Propionate => AMP + Propanoyl-CoA + Diphosphate  (cytosol)
   Genes: ECMP0215527_RS04800 or WP_000010280.1

15. 3-Hydroxypropionate Dehydrogenase, EC 1.1.1.59
   3-hydroxypropionate + NAD+ <=> H+ + 3-oxopropanoate + NADH  (cytosol)
   Genes: ECMP0215527_RS12370

16. 3-Oxopropanoate:NADP+ oxidoreductase (decarboxylating, CoA-acetylating)
   CoA + 3-oxopropanoate + NADP+ <=> H+ + Malonyl-CoA + NADPH  (cytosol)
   Genes: WP_000799956.1 or ECMP0215527_RS22580 or WP_001374335.1

17. Acetoacetyl Coenzyme A:Acetate Coa-Transferase, EC 6.2.1.16
   Acetoacetate + ATP + CoA => Acetoacetyl-CoA + AMP + Diphosphate  (cytosol)
   Genes: unknown gene and (ECMP0215527_RS19905 or ECMP0215527_RS13660 or WP_032181071.1)

18. Methylmalonyl-CoA mutase, EC 5.4.99.2
   Succinyl-CoA <=> (R)-methylmalonyl-CoA(5-)  (cytosol)
   Genes: WP_001679473.1 or ECMP0215527_RS19545

Subsystem: Propanoate metabolism